One subsystem of AGORA2 Staphylococcus capitis CR0101, a genome-scale metabolic model of Staphylococcus capitis CR0101, version 2.01: 8 reactions and 8 genes.

1. 1-pyrroline-5-carboxylate dehydrogenase, EC 1.5.1.12
   1-Pyrroline-5-carboxylate + 2 H2O + NAD+ => L-glutamate + H+ + NADH  (cytosol)
   Genes: g.209242.CDS.1583

2. Glutamine Synthetase, EC 6.3.1.2
   ATP + L-glutamate + Ammonium => ADP + L-glutamine + H+ + phosphate  (cytosol)
   Genes: g.209242.CDS.938

3. L-Glutamate:NADP+ oxidoreductase (transaminating), EC 1.4.1.13
   2 L-glutamate + NADP+ <=> 2-Oxoglutarate + L-glutamine + H+ + NADPH  (cytosol)
   Genes: g.209242.CDS.179 and g.209242.CDS.640

4. D-alanine transaminase, EC 2.6.1.21
   2-Oxoglutarate + D-alanine <=> D-Glutamate + Pyruvate  (cytosol)
   Genes: g.209242.CDS.82

5. glutamate racemase, EC 5.1.1.3
   D-Glutamate <=> L-glutamate  (cytosol)
   Genes: g.209242.CDS.830

6. Glutamate Decarboxylase, EC 4.1.1.15
   L-glutamate + H+ => 4-Aminobutanoate + CO2  (cytosol)
   Genes: g.209242.CDS.1657

7. glutamate dehydrogenase (NAD), EC 1.4.1.4
   L-glutamate + H2O + NAD+ => 2-Oxoglutarate + H+ + NADH + Ammonium  (cytosol)
   Genes: g.209242.CDS.1844

8. 1-pyrroline-5-carboxylate dehydrogenase, EC 1.5.1.12
   L-Glutamate 5-semialdehyde + H2O + NAD+ => L-glutamate + 2 H+ + NADH  (cytosol)
   Genes: g.209242.CDS.1583

Subsystem: Glutamate metabolism